Lysine biosynthesis in Shewanella denitrificans OS217
Subsystem of KBase model GCF_000013765.1, a genome-scale metabolic model of Shewanella denitrificans OS217. It holds 9 reactions and 8 genes.
The model file names no subsystems; reactions are grouped by the subsystem or pathway that their identifiers have in BiGG, VMH, KEGG or MetaCyc, so a group may be only a fragment of its pathway.

- L-2-Amino-6-oxopimelate -> H2O + H+ + tetrahydrodipicolinate in the cytosol. rxn03012 (EC 3.5.99.-), no gene assigned.
- H2O + Succinyl-CoA + tetrahydrodipicolinate <-> CoA + N-Succinyl-L-2-amino-6-oxopimelate in the cytosol. Succinyl-CoA:2,3,4,5-tetrahydropyridine-2,6-dicarboxylate N-succinyltransferase (EC 2.3.1.117), encoded by SDEN_RS08105.
- 2-Oxoglutarate + N-Succinyl-L-2,6-diaminopimelate <-> L-Glutamate + N-Succinyl-L-2-amino-6-oxopimelate in the cytosol. N-Succinyl-L-2,6-diaminoheptanedioate:2-oxoglutarate amino-transferase (EC 2.6.1.17), encoded by SDEN_RS05490 and SDEN_RS16595.
- H2O + N-Succinyl-L-2,6-diaminopimelate <-> Succinate + LL-2,6-Diaminopimelate in the cytosol. N-Succinyl-LL-2,6-diaminoheptanedioate amidohydrolase (EC 3.5.1.18), encoded by SDEN_RS09460.
- LL-2,6-Diaminopimelate <-> meso-2,6-Diaminopimelate in the cytosol. LL-2,6-Diaminoheptanedioate 2-epimerase (EC 5.1.1.7), encoded by SDEN_RS02070.
- ATP + meso-2,6-Diaminopimelate + UDP-N-acetylmuramoyl-L-alanyl-D-glutamate -> ADP + Phosphate + H+ + UDP-N-acetylmuramoyl-L-alanyl-D-gamma-glutamyl-meso-2-6-diaminopimelate in the cytosol. UDP-N-acetylmuramoyl-L-alanyl-D-glutamate:(L)-meso-2,6-diaminoheptanedioate gamma-ligase (ADP-forming) (EC 6.3.2.13), encoded by SDEN_RS01845.
- ATP + Ala-Ala + UDP-N-acetylmuramoyl-L-alanyl-D-gamma-glutamyl-meso-2-6-diaminopimelate -> ADP + Phosphate + H+ + UDP-N-acetylmuramoyl-L-alanyl-D-glutamyl-6-carboxy-L-lysyl-D-alanyl- D-alanine in the cytosol. UDP-N-acetylmuramoyl-L-alanyl-D-glutamyl-meso-2,6-diaminoheptanedioate:D-alanyl-D-alanine ligase(ADP-forming) (EC 6.3.2.10, 6.3.2.15), no gene assigned.
- H+ + meso-2,6-Diaminopimelate -> CO2 + L-Lysine in the cytosol. meso-2,6-diaminoheptanedioate carboxy-lyase (L-lysine-forming) (EC 4.1.1.20), encoded by SDEN_RS02065 and SDEN_RS03060.
- NADPH + H+ + Dihydrodipicolinate -> NADP + tetrahydrodipicolinate in the cytosol. 2,3,4,5-Tetrahydrodipicolinate:NADP+ oxidoreductase (EC 1.3.1.26), no gene assigned.

Genes: SDEN_RS02070, SDEN_RS01845, SDEN_RS02065, SDEN_RS03060, SDEN_RS05490, SDEN_RS16595, SDEN_RS08105, SDEN_RS09460